output_pathwaytools_ec042 (PaulineGHG/aucomana): UDP-N-acetylmuramoyl-pentapeptide biosynthesis III (meso-diaminopimelate containing)
Organism: an organism or community that the file does not name
6 reactions and 7 genes.

1. D-alanine:D-alanine ligase A
   2 D-alanine + ATP -> H+ + D-alanyl-D-alanine + phosphate + ADP  (cytosol)
   Genes: (EC042_0093) or (EC042_0413)

2. UDP-N-acetylmuramoyl-L-alanyl-D-glutamyl-meso-2,6-diaminopimelate ligase
   UDP-N-acetyl-α-D-muramoyl-L-alanyl-γ-D-glutamyl-meso-2,6-diaminopimelate + ATP + D-alanyl-D-alanine -> H+ + UDP-N-acetyl-α-D-muramoyl-L-alanyl-γ-D-glutamyl-meso-2,6-diaminopimeloyl-D-alanyl-D-alanine + phosphate + ADP  (cytosol)
   Genes: EC042_0087

3. UDP-N-acetylmuramoylalanyl-D-glutamate--2,6-dia minopimelate ligase
   UDP-N-acetyl-α-D-muramoyl-L-alanyl-D-glutamate + ATP + meso-diaminopimelate -> H+ + UDP-N-acetyl-α-D-muramoyl-L-alanyl-γ-D-glutamyl-meso-2,6-diaminopimelate + phosphate + ADP  (cytosol)
   Genes: EC042_0086

4. UDP-N-acetylglucosamine L-carboxyvinyltransferase
   UDP-N-acetyl-α-D-glucosamine + phosphoenolpyruvate -> UDP-N-acetyl-α-D-glucosamine-enolpyruvate + phosphate  (cytosol)
   Genes: EC042_3479

5. UDP-N-acetylenolpyruvoylglucosamine reductase
   H+ + NADPH + UDP-N-acetyl-α-D-glucosamine-enolpyruvate -> NADP+ + UDP-N-acetyl-α-D-muramate  (cytosol)
   Genes: EC042_4344

6. UDP-N-acetylmuramate:alanine ligase
   L-alanine + ATP + UDP-N-acetyl-α-D-muramate -> H+ + UDP-N-acetyl-α-D-muramoyl-L-alanine + phosphate + ADP  (cytosol)
   Genes: EC042_0092